EMBL GEMs Hungatella hathewayi WAL 18680: Carbohydrates and related molecules
Organism: Hungatella hathewayi WAL 18680
9 reactions and 5 genes.
The model file names no subsystems; reactions are grouped by the subsystem or pathway that their identifiers have in BiGG, VMH, KEGG or MetaCyc, so a group may be only a fragment of its pathway.

1. Beta glucosidase  cellobiose, EC 3.2.1.21, 3.2.1.74
   H2O + Cellobiose → 2 D-Glucose  (extracellular space)
   Genes: WP_006778633.1

2. Beta glucosidase  methyl alpha D glucoside, EC 3.2.1.21
   H2O + Alpha Methyl D glucoside → D-Glucose + Methanol  (extracellular space)
   Genes: WP_006778633.1

3. Beta glucosidase, EC 3.2.1.21
   H2O + Beta Methylglucoside → D-Glucose + Methanol  (extracellular space)
   Genes: WP_006778633.1

4. Glucarate dehydratase, EC 4.2.1.40
   D-Glucarate → H2O + 5 Dehydro 4 deoxy D glucarate  (cytosol)
   Genes: WP_006782882.1

5. 5 dehydro 4 deoxyglucarate aldolase, EC 4.1.2.20
   5 Dehydro 4 deoxy D glucarate → Pyruvate + 2 Hydroxy 3 oxopropanoate  (cytosol)

6. 2 hydroxy 3 oxopropionate reductase  NAD, EC 1.1.1, 1.1.1.60
   (R)-Glycerate + NAD+ ⇌ H+ + NADH + 2 Hydroxy 3 oxopropanoate  (cytosol)
   Genes: WP_006782536.1

7. Maltodextrin glucosidase  dextrin
   2 H2O + Dextrin → 2 D-Glucose  (cytosol)
   Genes: WP_006779350.1

8. B phosphoglucomutase, EC 5.4.2.6
   Beta D glucose 6 phosphate ⇌ Beta D Glucose 1 phosphate  (cytosol)
   Genes: WP_006782275.1

9. Salicin 6 phosphate glucohydrolase, EC 3.2.1.86
   H2O + Salicin 6-phosphate → D-Glucose 6-phosphate + 2 Hydroxymethyl phenol  (cytosol)
   Genes: WP_006778633.1